Path2Models BMID000000142381: Tropane, piperidine and pyridine alkaloid biosynthesis
Organism: Rhizobium tropici CIAT 899
3 reactions and 8 genes.
The model assigns no subsystems; reactions are grouped by the KEGG pathway of their KEGG reaction, so a group may be only a fragment of its pathway. Arrows are two-way because the pipeline did not curate directions.

1. L-Phenylalanine:2-oxoglutarate aminotransferase, EC 2.6.1.1, 2.6.1.24, 2.6.1.42, 2.6.1.5, 2.6.1.57, 2.6.1.58, 2.6.1.60, 2.6.1.7, 2.6.1.9
   2-oxoglutarate + L-phenylalanine <-> keto-phenylpyruvate + L-glutamate  (intracellular)
   Genes: RTCIAT899_PC02365 or RTCIAT899_CH04905 or RTCIAT899_CH05665 or RTCIAT899_CH16435 or RTCIAT899_PB00575 or RTCIAT899_CH12570 or RTCIAT899_PC04445
   KEGG R00694

2. L-phenylalanine:pyruvate aminotransferase, EC 2.6.1.58
   pyruvate + L-phenylalanine <-> keto-phenylpyruvate + L-alanine zwitterion  (intracellular)
   Genes: RTCIAT899_CH04905 or RTCIAT899_CH05665 or RTCIAT899_CH12570 or RTCIAT899_CH16435 or RTCIAT899_PB00575 or RTCIAT899_PC02365 or RTCIAT899_PC04445
   KEGG R00692

3. putrescine:putrescine 4-aminobutyltransferase (ammonia-forming), EC 2.5.1.44
   NH4(+) + sym-homospermidinium(3+) <-> 2 putrescine  (intracellular)
   Genes: RTCIAT899_CH15075
   KEGG R00018

Genes: RTCIAT899_PC02365, RTCIAT899_CH04905, RTCIAT899_CH05665, RTCIAT899_CH16435, RTCIAT899_PB00575, RTCIAT899_CH12570, RTCIAT899_PC04445, RTCIAT899_CH15075